Universal-model-MNXref-balanced (pwendering/COMMIT): Reactions with no subsystem (part 55 of 79)
Organism: an organism or community that the file does not name
21233 reactions.

- (2E,11Z)-eicosadienoyl-CoA + H2O <-> (3R)-hydroxy-(11Z)-eicosenoyl-CoA in the cytosol. MNXR118710_c, no gene assigned.
- 3R-hydroxy-lesqueroloyl-CoA + NADP(+) <-> H(+) + 3-oxo-lesqueroloyl-CoA + NADPH in the cytosol. MNXR118716_c, no gene assigned.
- lesqueroloyl-CoA + NADP(+) <-> H(+) + trans-lesqueroloyl-CoA + NADPH in the cytosol. MNXR118718_c, no gene assigned.
- 3R-hydroxy-lesqueroloyl-CoA <-> trans-lesqueroloyl-CoA + H2O in the cytosol. MNXR118717_c, no gene assigned.
- H(+) + 14alpha-hydroxy-cholesta-4,7-diene-3,6-dione + NADPH <-> NADP(+) + 14alpha-Hydroxy-5beta-cholest-7-ene-3,6-dione in the cytosol. MNXR118846_c, no gene assigned.
- (2S,5S)-hexanediol + 2 NADP(+) <-> 2 H(+) + 2 NADPH + 2,5-hexanedione in the cytosol. MNXR118856_c, no gene assigned.
- (S)-3-chloro-1-phenyl-1-propanol + NADP(+) <-> H(+) + 3-chloro-1-phenyl-1-propanone + NADPH in the cytosol. MNXR118857_c, no gene assigned.
- H(+) + (2E,4E)-tetradecadienoyl-CoA + NADPH <-> NADP(+) + (3E)-tetradecenoyl-CoA in the cytosol. MNXR118869_c, no gene assigned.
- H(+) + O2 + apigenin 7,4'-dimethyl ether + NADPH <-> H2O + NADP(+) + ladanein in the cytosol. MNXR118894_c, no gene assigned.
- carthamidin-7-methyl ether + H2O + NADP(+) <-> H(+) + O2 + (2S)-sakuranetin + NADPH in the cytosol. MNXR118897_c, no gene assigned.
- 3-trans-undecenoyl-CoA + NADP(+) <-> H(+) + 2-trans, 4-cis-undecadienoyl-CoA + NADPH in the cytosol. MNXR118914_c, no gene assigned.
- 3-trans-undecenoyl-CoA + NADP(+) <-> H(+) + 2-trans, 4-trans-undecadienoyl-CoA + NADPH in the cytosol. MNXR118928_c, no gene assigned.
- 2-trans, 4-trans-undecadienoyl-CoA + H2O <-> (3R)-hydroxy, 4-trans-undecenoyl-CoA in the cytosol. MNXR118929_c, no gene assigned.
- (3R)-hydroxy, 4-trans-undecenoyl-CoA + NAD(+) <-> H(+) + NADH + 4-trans-3-oxo-undecenoyl-CoA in the cytosol. MNXR118930_c, no gene assigned.
- 2 H(+) + 3-Oxooctanoyl-[acp] + 2 NADPH <-> H2O + 2 NADP(+) + octanoyl-[acyl-carrier protein] in the cytosol. MNXR119046_c, no gene assigned.
- 9'-hydroxy-aurachin D + H2O + NADP(+) <-> H(+) + O2 + Aurachin D + NADPH in the cytosol. MNXR119082_c, no gene assigned.
- aurachin RE + H2O + NADP(+) <-> H(+) + 9'-hydroxy-aurachin D + O2 + NADPH in the cytosol. MNXR119083_c, no gene assigned.
- 20-hydroxy-5-O-mycaminosyltylactone + NADP(+) <-> H(+) + 20-oxo-5-O-beta-D-mycaminosyltylonolide + NADPH in the cytosol. MNXR119109_c, no gene assigned.
- 9-hydroxygeraniol + H2O + NADP(+) <-> H(+) + O2 + NADPH + geraniol in the cytosol. MNXR119116_c, no gene assigned.
- (6E)-8-hydroxygeraniol + H2O + NADP(+) <-> H(+) + O2 + NADPH + geraniol in the cytosol. MNXR122175_c, no gene assigned.
- H(+) + geranyl beta-D-glucopyranoside + UDP <-> UDP-D-glucose + geraniol in the cytosol. MNXR143976_c, no gene assigned.
- UDP + glycitin <-> glycitein + UDP-D-glucose in the cytosol. MNXR143619_c, no gene assigned.
- H(+) + UDP + Trifolirhizin <-> maackiain + UDP-D-glucose in the cytosol. MNXR143625_c, no gene assigned.
- pelargonidin 3-O-beta-D-glucoside + UDP-D-glucose <-> H(+) + UDP + pelargonin in the cytosol. MNXR143626_c, no gene assigned.
- pelargonidin 3-O-beta-D-glucoside + 1-O-(4-hydroxy-3-methoxybenzoyl)-beta-D-glucose <-> H(+) + pelargonin + vanillate in the cytosol. MNXR118687_c, no gene assigned.
- delphinidin 3,5-bis-O-beta-D-glucoside + vanillate <-> delphinidin 3-O-beta-D-glucoside + 1-O-(4-hydroxy-3-methoxybenzoyl)-beta-D-glucose in the cytosol. MNXR118689_c, no gene assigned.
- delphinidin 3-O-beta-D-glucoside + UDP-beta-L-rhamnose <-> H(+) + delphinidin 3-O-rutinoside + UDP in the cytosol. MNXR119304_c, no gene assigned.
- delphinidin 3-O-beta-D-glucoside + ethylene <-> malvidin 3-O-beta-D-glucoside in the cytosol. MNXR134675_c, no gene assigned.
- delphinidin 3-O-beta-D-glucoside + UDP-D-glucose <-> H(+) + UDP + Delphinidin 3-O-sophoroside in the cytosol. MNXR143630_c, no gene assigned.
- delphinidin 3-O-beta-D-glucoside + UDP-beta-L-rhamnose <-> H(+) + UDP + Tulipanin in the cytosol. MNXR143631_c, no gene assigned.
- delphinidin 3,5-bis-O-beta-D-glucoside + UDP <-> delphinidin 3-O-beta-D-glucoside + UDP-D-glucose in the cytosol. MNXR143632_c, no gene assigned.
- H(+) + UDP + pelargonidin 3-O-(6-O-caffeoyl-beta-D-glucoside) 5-O-beta-D-glucoside betaine <-> UDP-D-glucose + Pelargonidin 3-O-(6-caffeoyl-beta-D-glucoside) in the cytosol. MNXR143627_c, no gene assigned.
- pelargonidin 3-O-beta-D-glucoside + UDP-D-glucose <-> H(+) + UDP + Pelargonidin 3-O-sophoroside in the cytosol. MNXR143628_c, no gene assigned.
- cyanidin 3-O-beta-D-glucoside + UDP-D-glucose <-> H(+) + UDP + Cyanidin 3-O-sophoroside in the cytosol. MNXR143629_c, no gene assigned.
- H(+) + UDP + Albireodelphin <-> Delphinidin 3-glucoside 5-caffoyl-glucoside + UDP-D-glucose in the cytosol. MNXR143634_c, no gene assigned.
- H(+) + UDP + hesperetin 7-O-beta-D-glucoside <-> hesperetin + UDP-D-glucose in the cytosol. MNXR143640_c, no gene assigned.
- H(+) + hesperitin-7-O-beta-D-glucoside + UDP <-> hesperetin + UDP-D-glucose in the cytosol. MNXR144053_c, no gene assigned.
- sinapate + UDP-D-glucose <-> H(+) + UDP + 1-Sinapoyl-D-glucose in the cytosol. MNXR143650_c, no gene assigned.
- UDP + p-Hydroxybenzyldesulphoglucosinolate <-> UDP-D-glucose + p-Hydroxyphenylacetothiohydroximate in the cytosol. MNXR143654_c, no gene assigned.
- 3-Methylthiopropyl-desulfoglucosinolate + UDP <-> 4-Methylthiobutylthiohydroximate + UDP-D-glucose in the cytosol. MNXR143655_c, no gene assigned.
- UDP + desulfoglucosinolic acid <-> UDP-D-glucose + thiohydroximic acid in the cytosol. MNXR143656_c, no gene assigned.
- H(+) + UDP + Curcumin monoglucoside <-> curcumin + UDP-D-glucose in the cytosol. MNXR143660_c, no gene assigned.
- 2 CoA + CO2 + curcumin <-> H2O + feruloylacetyl-CoA + feruloyl-CoA in the cytosol. MNXR112304_c, no gene assigned.
- putrescine + feruloyl-CoA <-> H(+) + Subaphyllin + CoA in the cytosol. MNXR112692_c, no gene assigned.
- galactarate + feruloyl-CoA <-> CoA + MNXM168723 in the cytosol. MNXR115061_c, no gene assigned.
- spermidine + 3 feruloyl-CoA <-> 3 H(+) + 3 CoA + N1,N5,N10-Triferuloyl spermidine in the cytosol. MNXR116811_c, no gene assigned.
- CoA + 4-O-feruloyl-D-quinate <-> feruloyl-CoA + L-quinate in the cytosol. MNXR125806_c, no gene assigned.
- 4 CoA + 3 CO2 + homoeriodictyol <-> 3 H(+) + 3 malonyl-CoA + feruloyl-CoA in the cytosol. MNXR134664_c, no gene assigned.
- isorhamnetin 3-O-(6"-O-feruloyl)-glucoside + CoA <-> feruloyl-CoA + isorhamnetin 3-O-beta-D-glucopyranoside in the cytosol. MNXR140375_c, no gene assigned.
- CoA + quercetin 3-O-(6"-O-feruloyl)-glucoside <-> quercetin 3-O-beta-D-glucofuranoside + feruloyl-CoA in the cytosol. MNXR143914_c, no gene assigned.
- H(+) + UDP + quercetin-3-gentiobioside <-> quercetin 3-O-beta-D-glucofuranoside + UDP-D-glucose in the cytosol. MNXR143872_c, no gene assigned.
- quercetin 3-O-(3'-O-p-coumaroyl)-glucoside + CoA <-> quercetin 3-O-beta-D-glucofuranoside + 4-coumaroyl-CoA in the cytosol. MNXR143912_c, no gene assigned.
- quercetin 3-O-(6"-O-p-coumaroyl)-glucoside + CoA <-> quercetin 3-O-beta-D-glucofuranoside + 4-coumaroyl-CoA in the cytosol. MNXR143913_c, no gene assigned.
- H(+) + UDP + quercetin 3,5-O-diglucoside <-> quercetin 3-O-beta-D-glucofuranoside + UDP-D-glucose in the cytosol. MNXR144071_c, no gene assigned.
- H(+) + UDP + quercetin 3,7-O-diglucoside <-> quercetin 3-O-beta-D-glucofuranoside + UDP-D-glucose in the cytosol. MNXR144075_c, no gene assigned.
- H(+) + UDP + quercetin-3-O-glucoside-7-O-rhamnoside <-> quercetin 3-O-beta-D-glucofuranoside + UDP-beta-L-rhamnose in the cytosol. MNXR144158_c, no gene assigned.
- kaempferide 3-O-glucoside + UDP-beta-L-rhamnose <-> H(+) + kaempferide 3-O-beta-D-glucopyranosyl -(1->2)-O-alpha-L-rhamnoside + UDP in the cytosol. MNXR118427_c, no gene assigned.
- kaempferide 3-O-beta-D-glucopyranosyl -(1->2)-O-alpha-L-rhamnoside + UDP-D-glucose <-> H(+) + kaempferide triglycoside + UDP in the cytosol. MNXR143902_c, no gene assigned.
- H(+) + UDP + kaempferol 3-O-gentiobioside-7-O-rhamnoside <-> kaempferol-3-gentiobioside + UDP-beta-L-rhamnose in the cytosol. MNXR118477_c, no gene assigned.
- kaempferol 3-O-beta-D-glucosyl-(1->2)-glucoside + UDP-beta-L-rhamnose <-> H(+) + UDP + kaempferol 3-O-rhamnosyl(1->2)glucoside-7-O-rhamnoside in the cytosol. MNXR118478_c, no gene assigned.
- H(+) + UDP + quercetin 3-O-gentiobioside-7-O-rhamnoside <-> UDP-beta-L-rhamnose + quercetin-3-gentiobioside in the cytosol. MNXR118480_c, no gene assigned.
- H(+) + UDP + flavanone 7-O-[alpha-L-rhamnosyl-(1->2)-beta-D-glucoside] <-> flavanone 7-O-beta-D-glucoside + UDP-beta-L-rhamnose in the cytosol. MNXR121770_c, no gene assigned.
- H(+) + UDP-4-dehydro-6-deoxy-alpha-D-glucose + NADPH <-> NADP(+) + UDP-beta-L-rhamnose in the cytosol. MNXR121818_c, no gene assigned.
- H(+) + tylosin + NADPH <-> NADP(+) + relomycin in the cytosol. MNXR119119_c, no gene assigned.
- novapikromycin + H2O + NADP(+) <-> H(+) + O2 + NADPH + pikromycin in the cytosol. MNXR119144_c, no gene assigned.
- novamethymycin + H2O + NADP(+) <-> H(+) + O2 + NADPH + neomethymycin in the cytosol. MNXR119145_c, no gene assigned.
- novamethymycin + H2O + NADP(+) <-> H(+) + O2 + NADPH + methymycin in the cytosol. MNXR119146_c, no gene assigned.
- novapikromycin + H2O + NADP(+) <-> H(+) + neopikromycin + O2 + NADPH in the cytosol. MNXR119147_c, no gene assigned.
- 3 H(+) + (10E,12Z)-10,12-hexadecadienoate + 2 NADPH <-> H2O + bombykol + 2 NADP(+) in the cytosol. MNXR119150_c, no gene assigned.
- H(+) + 1,2-dihydro-beta-NADP + O2 <-> H2O2 + NADP(+) in the cytosol. MNXR119151_c, no gene assigned.
- H(+) + O-aminobenzaldehyde + O2 + NADPH <-> 2 H2O + 2,1-benzoxazole + NADP(+) in the cytosol. MNXR119202_c, no gene assigned.
- O-aminobenzaldehyde + O2 + NADPH <-> anthranilate + H2O + NADP(+) in the cytosol. MNXR119203_c, no gene assigned.
- NADH + O-aminobenzaldehyde + O2 <-> anthranilate + H2O + NAD(+) in the cytosol. MNXR119200_c, no gene assigned.
- anthranilate + 2 ATP + L-tryptophan <-> H(+) + (R)-benzodiazepinedione + 2 ADP + 2 phosphate in the cytosol. MNXR119535_c, no gene assigned.
- 2 anthranilate + 3 ATP + L-tryptophan <-> H(+) + 3 diphosphate + 3 AMP + asperlicin D + H2O in the cytosol. MNXR119630_c, no gene assigned.
- diphosphate + N-adenylylanthranilate <-> anthranilate + ATP in the cytosol. MNXR126124_c, no gene assigned.
- CO2 + H2O + holo-[acyl-carrier protein] + 2-heptyl-4-quinolone <-> H(+) + anthranilate + 3-Oxodecanoyl-[acp] in the cytosol. MNXR137758_c, no gene assigned.
- anthranilate + O2 + (6R)-5,6,7,8-tetrahydrobiopterin <-> H2O + 3-hydroxyanthranilate + L-erythro-7,8-dihydrobiopterin in the cytosol. MNXR143473_c, no gene assigned.
- 3 H2O2 + Cinnavalininate <-> 2 3-hydroxyanthranilate + 3 O2 in the cytosol. MNXR134324_c, no gene assigned.
- H2O + L-erythro-7,8-dihydrobiopterin <-> Thbpt4acam in the cytosol. MNXR143331_c, no gene assigned.
- H2O + O2'-4a-cyclic-tetrahydrobiopterin <-> Thbpt4acam in the cytosol. MNXR103536_c, no gene assigned.
- 6,7-dihydrobiopterin + H2O <-> Thbpt4acam in the cytosol. MNXR104802_c, no gene assigned.
- O2 + (6R)-5,6,7,8-tetrahydrobiopterin + L-phenylalanine <-> L-tyrosine + Thbpt4acam in the cytosol. MNXR138703_c, no gene assigned.
- Lys-Tyr + H2O <-> L-tyrosine + L-lysine in the cytosol. MNXR129846_c, no gene assigned.
- glycine + L-tyrosine <-> H2O + Gly-Tyr in the cytosol. MNXR129847_c, no gene assigned.
- H(+) + ADP + Gly-Tyr + phosphate <-> glycine + ATP + L-tyrosine in the cytosol. MNXR136134_c, no gene assigned.
- glycine + docosanoate <-> H2O + N-docosanoylglycinate in the cytosol. MNXR128623_c, no gene assigned.
- docosanoyl-CoA + glycine <-> H(+) + CoA + N-docosanoylglycinate in the cytosol. MNXR128988_c, no gene assigned.
- N-hexacosanoylglycinate + H2O <-> glycine + hexacosanoate in the cytosol. MNXR128624_c, no gene assigned.
- hexacosanoyl-CoA + glycine <-> H(+) + CoA + N-hexacosanoylglycinate in the cytosol. MNXR128987_c, no gene assigned.
- eicosanoyl-CoA + glycine <-> H(+) + CoA + N-eicosanoylglycinate in the cytosol. MNXR128989_c, no gene assigned.
- glycine + a fatty acid <-> H2O + an N-acylglycine in the cytosol. MNXR128990_c, no gene assigned.
- H(+) + CoA + (9Z-octadecenoyl)-glycine <-> glycine + (9Z)-octadecenoyl-CoA in the cytosol. MNXR129219_c, no gene assigned.
- glycine + (9Z)-octadecenoate <-> H2O + (9Z-octadecenoyl)-glycine in the cytosol. MNXR129228_c, no gene assigned.
- H(+) + CoA + N-(5Z,8Z,11Z,14Z)-eicosatetraenoyl-glycine <-> glycine + (5Z,8Z,11Z,14Z)-eicosatetraenoyl-CoA in the cytosol. MNXR129238_c, no gene assigned.
- H(+) + CoA + N-octadecanoyl-glycine <-> octadecanoyl-CoA + glycine in the cytosol. MNXR129239_c, no gene assigned.
- CoA + CO2 + 3-oxoeicosasphinganine <-> H(+) + octadecanoyl-CoA + L-serine in the cytosol. MNXR126674_c, no gene assigned.
- CoA + 1-hexadecanoyl-2-octadecanoyl-sn-glycero-3-phospho-(1D-myo-inositol) <-> octadecanoyl-CoA + 1-hexadecanoyl-sn-glycero-3-phospho-(1D-myo-inositol) in the cytosol. MNXR126833_c, no gene assigned.
- CoA + 1-hexadecanoyl-2-octadecanoyl-sn-glycero-3-phosphate <-> 1-hexadecanoyl-sn-glycero-3-phosphate + octadecanoyl-CoA in the cytosol. MNXR126840_c, no gene assigned.
- 1,2-dihexadecanoyl-sn-glycero-3-phosphate + holo-[acyl-carrier protein] <-> 1-hexadecanoyl-sn-glycero-3-phosphate + palmitoyl-[acyl-carrier protein] in the cytosol. MNXR123328_c, no gene assigned.
- CoA + 1-hexadecanoyl-2-(9Z-octadecenoyl)-sn-glycero-3-phosphate <-> 1-hexadecanoyl-sn-glycero-3-phosphate + (9Z)-octadecenoyl-CoA in the cytosol. MNXR126596_c, no gene assigned.
- CoA + 1-hexadecanoyl-sn-glycero-3-phosphate <-> sn-glycerol 3-phosphate + hexadecanoyl-CoA in the cytosol. MNXR126821_c, no gene assigned.
- hexadecanedioyl-CoA + sn-glycerol 3-phosphate <-> 1-C16:0-alpha,omega-dicarboxyl-2-lysophosphatidate + CoA in the cytosol. MNXR118314_c, no gene assigned.
- 1-octadecanoyl-sn-glycero-3-phosphate + holo-[acyl-carrier protein] <-> Stearoyl-[acyl-carrier protein] + sn-glycerol 3-phosphate in the cytosol. MNXR119782_c, no gene assigned.
- 1-octadecanoyl-sn-glycero-3-phosphate + Stearoyl-[acyl-carrier protein] <-> 1,2-dioctadecanoyl-sn-glycero-3-phosphate + holo-[acyl-carrier protein] in the cytosol. MNXR119824_c, no gene assigned.
- H2O + 1,2-dioctadecanoyl-sn-glycero-3-phosphate <-> 1,2-dioctadecanoyl-sn-glycerol + phosphate in the cytosol. MNXR126617_c, no gene assigned.
- CoA + 1,2-dioctadecanoyl-sn-glycero-3-phosphate <-> octadecanoyl-CoA + 1-octadecanoyl-sn-glycero-3-phosphate in the cytosol. MNXR136209_c, no gene assigned.
- H(+) + CoA + N-(octadecanoyl)-sphinganine <-> octadecanoyl-CoA + sphinganine in the cytosol. MNXR126912_c, no gene assigned.
- CoA + 1-(9Z-octadecenoyl)-2-octadecanoyl-sn-glycero-3-phosphate <-> octadecanoyl-CoA + 1-(9Z-octadecenoyl)-sn-glycero-3-phosphate in the cytosol. MNXR127012_c, no gene assigned.
- CoA + 1-octadecanoyl-sn-glycero-3-phosphate <-> octadecanoyl-CoA + sn-glycerol 3-phosphate in the cytosol. MNXR127022_c, no gene assigned.
- CoA + 1-(9Z-octadecenoyl)-2-octadecanoyl-sn-glycero-3-phospho-L-serine <-> octadecanoyl-CoA + 1-(9Z-octadecenoyl)-sn-glycero-3-phospho-L-serine in the cytosol. MNXR127057_c, no gene assigned.
- CoA + 1-O-(1Z)-alkenyl-2-octadecanoyl-sn-glycero-3-phosphoethanolamine <-> octadecanoyl-CoA + 1-O-(1Z-alkenyl)-sn-glycero-3-phosphoethanolamine in the cytosol. MNXR127129_c, no gene assigned.
- CoA + 1-acyl-2-octadecanoyl-sn-glycero-3-phosphoethanolamine <-> octadecanoyl-CoA + a 1-acyl-sn-glycero-3-phosphoethanolamine in the cytosol. MNXR127132_c, no gene assigned.
- H(+) + octadecanoyl-CoA + O2 + NADPH <-> 2 H2O + NADP(+) + (9Z)-octadecenoyl-CoA in the cytosol. MNXR127152_c, no gene assigned.
- 7-deoxyloganetate + H2O + NADP(+) <-> O2 + NADPH + Iridotrial in the cytosol. MNXR119230_c, no gene assigned.
- H(+) + (6E)-8-oxogeranial + O2 + NADPH <-> H2O + NADP(+) + Iridotrial in the cytosol. MNXR122783_c, no gene assigned.
- H2O + (3S)-3-isopropenyl-6-oxoheptanoate + NADP(+) <-> (1R,4S)-1-hydroxylimonen-2-one + O2 + NADPH in the cytosol. MNXR119242_c, no gene assigned.
- H2O + NADP(+) + 3-isopropenyl-6-oxoheptanoate <-> (1R,4S)-1-hydroxylimonen-2-one + O2 + NADPH in the cytosol. MNXR131277_c, no gene assigned.
- 2-(all-trans-nonaprenyl)benzene-1,4-diol + H2O + NADP(+) <-> H(+) + O2 + NADPH + 2-all-trans-nonaprenylphenol in the cytosol. MNXR119269_c, no gene assigned.
- CO2 + 2-all-trans-nonaprenylphenol <-> H(+) + 4-hydroxy-3-all-trans-nonaprenylbenzoate in the cytosol. MNXR122730_c, no gene assigned.
- 3,4-dihydroxy-5-all-trans-nonaprenylbenzoate + H2O + NADP(+) <-> H(+) + 4-hydroxy-3-all-trans-nonaprenylbenzoate + O2 + NADPH in the cytosol. MNXR122739_c, no gene assigned.
- H(+) + O2 + NADPH + 2-all-trans-nonaprenylphenol <-> H2O + NADP(+) + 3-(all-trans-nonaprenyl)benzene-1,2-diol in the cytosol. MNXR122731_c, no gene assigned.
- ent-sandaracopimaradien-3beta-ol + H2O + NADP(+) <-> H(+) + O2 + ent-sandaracopimara-8(14),15-diene + NADPH in the cytosol. MNXR119331_c, no gene assigned.
- 7beta-hydroxy-ent-sandaracopimaradiene + H2O + NADP(+) <-> H(+) + O2 + ent-sandaracopimara-8(14),15-diene + NADPH in the cytosol. MNXR119345_c, no gene assigned.
- oryzalexin E + H2O + NADP(+) <-> H(+) + ent-sandaracopimaradien-3beta-ol + O2 + NADPH in the cytosol. MNXR119333_c, no gene assigned.
- oryzalexin D + H2O + NADP(+) <-> H(+) + ent-sandaracopimaradien-3beta-ol + O2 + NADPH in the cytosol. MNXR119334_c, no gene assigned.
- cyclooctatin + H2O + NADP(+) <-> H(+) + cyclooctat-9-en-5,7-diol + O2 + NADPH in the cytosol. MNXR119357_c, no gene assigned.
- cyclooctat-9-en-5,7-diol + H2O + NADP(+) <-> H(+) + cyclooctat-9-en-7-ol + O2 + NADPH in the cytosol. MNXR119358_c, no gene assigned.
- ent-cassa-12,15-diene-2,3alpha-ol-11-keto + H2O + NADP(+) <-> H(+) + ent-cassa-12,15-diene-3alpha-ol-11-keto + O2 + NADPH in the cytosol. MNXR119360_c, no gene assigned.
- 9beta-stemod-13(17)-en-19-ol + H2O + NADP(+) <-> H(+) + O2 + stemod-13(17)-ene + NADPH in the cytosol. MNXR119362_c, no gene assigned.
- 9beta-stemod-13(17)-en-19-al + 2 H2O + NADP(+) <-> H(+) + 9beta-stemod-13(17)-en-19-ol + O2 + NADPH in the cytosol. MNXR119363_c, no gene assigned.
- oryzalexin D + H2O + NADP(+) <-> H(+) + 7beta-hydroxy-ent-sandaracopimaradiene + O2 + NADPH in the cytosol. MNXR119365_c, no gene assigned.
- 3alpha-hydroxy-ent-cassadiene + H2O + NADP(+) <-> H(+) + ent-cassa-12,15-diene + O2 + NADPH in the cytosol. MNXR119368_c, no gene assigned.
- 2alpha-hydroxy-ent-cassadiene + H2O + NADP(+) <-> H(+) + ent-cassa-12,15-diene + O2 + NADPH in the cytosol. MNXR119381_c, no gene assigned.
- 6beta-hydroxy-syn-pimaradiene + H2O + NADP(+) <-> H(+) + 9beta-pimara-7,15-diene + O2 + NADPH in the cytosol. MNXR119372_c, no gene assigned.
- 6alpha-hydroxy-germacra-1(10),4,11(13)-trien-12-oate + H2O + NADP(+) <-> H(+) + germacra-1(10),4,11(13)-trien-12-oate + O2 + NADPH in the cytosol. MNXR119377_c, no gene assigned.
- 8beta-hydroxy-germacra-1(10),4,11(13)-trien-12-oate + H2O + NADP(+) <-> H(+) + germacra-1(10),4,11(13)-trien-12-oate + O2 + NADPH in the cytosol. MNXR119379_c, no gene assigned.
- toluquinol + H2O + NADP(+) <-> H(+) + 3-phenylphenol + O2 + NADPH in the cytosol. MNXR119389_c, no gene assigned.
- 2 H(+) + NADPH + 2,5-dihydroxybenzoate <-> H2O + 2,5-dihydroxybenzaldehyde + NADP(+) in the cytosol. MNXR119392_c, no gene assigned.
- isoepoxydon + NADP(+) <-> H(+) + phyllostine + NADPH in the cytosol. MNXR119396_c, no gene assigned.
- phyllostine <-> neopatulin in the cytosol. MNXR119397_c, no gene assigned.
- ascladiol + NADP(+) <-> H(+) + neopatulin + NADPH in the cytosol. MNXR119398_c, no gene assigned.
- ascladiol + NADP(+) <-> H(+) + NADPH + patulin in the cytosol. MNXR119399_c, no gene assigned.
- 3beta-hydroxyparthenolide + H2O + NADP(+) <-> H(+) + O2 + NADPH + parthenolide in the cytosol. MNXR119425_c, no gene assigned.
- 3beta-hydroxycostunolide + H2O + NADP(+) <-> H(+) + O2 + (+)-costunolide + NADPH in the cytosol. MNXR119426_c, no gene assigned.
- 4-sulfophenyl acetate + H2O + NADP(+) <-> H(+) + 4-sulfoacetophenone + O2 + NADPH in the cytosol. MNXR119510_c, no gene assigned.
- 7,8-dihydroberberine + NADP(+) <-> berberine + NADPH in the cytosol. MNXR119512_c, no gene assigned.
- 2 berberine + 2 H2O <-> 2 columbamine + O2 in the cytosol. MNXR106354_c, no gene assigned.
- berberine + 2 H2O2 <-> H(+) + (S)-canadine + 2 O2 in the cytosol. MNXR107796_c, no gene assigned.
- 5,10-methylene-tetrahydromethanopterin (iminium form) + NADP(+) <-> H(+) + NADPH + 5,10-methenyl-5,6,7,8-tetrahydromethanopterin in the cytosol. MNXR119577_c, no gene assigned.
- H(+) + 10-formyl-tetrahydromethanopterin <-> H2O + 5,10-methenyl-5,6,7,8-tetrahydromethanopterin in the cytosol. MNXR121554_c, no gene assigned.
- H(+) + N(5)-formyl-5,6,7,8-tetrahydromethanopterin <-> H2O + 5,10-methenyl-5,6,7,8-tetrahydromethanopterin in the cytosol. MNXR125994_c, no gene assigned.
- H2O + 5,10-methenyl-5,6,7,8-tetrahydromethanopterin <-> 5-Formyl-H4MPT in the cytosol. MNXR141997_c, no gene assigned.
- methanofuran a + 5-Formyl-H4MPT <-> 2 H(+) + 5,6,7,8-tetrahydromethanopterin + Formylmethanofuran in the cytosol. MNXR144519_c, no gene assigned.
- H(+) + 5,6,7,8-tetrahydromethanopterin + methyl-coenzyme M <-> coenzyme M + 5-Methyl-H4MPT in the cytosol. MNXR144529_c, no gene assigned.
- 2-chloro-2-hydroxyethyl-CoM <-> 2-chlorooxirane + coenzyme M in the cytosol. MNXR121015_c, no gene assigned.
- H(+) + NADH + chloroethene + O2 <-> H2O + 2-chlorooxirane + NAD(+) in the cytosol. MNXR121013_c, no gene assigned.
- H(+) + chloroethene + O2 + NADPH <-> H2O + 2-chlorooxirane + NADP(+) in the cytosol. MNXR125060_c, no gene assigned.
- terpendole I + 2 H2O + 2 NADP(+) <-> 2 H(+) + terpendole B + 2 O2 + 2 NADPH in the cytosol. MNXR119741_c, no gene assigned.
- 18-hydroxy candicinolide + H2O + NADP(+) <-> H(+) + candicinolide + O2 + NADPH in the cytosol. MNXR119745_c, no gene assigned.
- 18-carboxy candicinolide + 2 H2O + NADP(+) <-> candicinolide + 2 O2 + NADPH in the cytosol. MNXR119748_c, no gene assigned.
- 18-hydroxy candicinolide + NADP(+) <-> H(+) + 18-oxo candicinolide + NADPH in the cytosol. MNXR119746_c, no gene assigned.
- 18-carboxy candicinolide + H2O + NADP(+) <-> 18-oxo candicinolide + O2 + NADPH in the cytosol. MNXR119747_c, no gene assigned.
- 3alpha,7beta-dihydroxy-5beta-cholan-24-oate + NADP(+) <-> H(+) + NADPH + 3alpha-hydroxy-7-oxo-5beta-cholan-24-oate in the cytosol. MNXR119790_c, no gene assigned.
- chenodeoxycholate + NAD(+) <-> H(+) + NADH + 3alpha-hydroxy-7-oxo-5beta-cholan-24-oate in the cytosol. MNXR119789_c, no gene assigned.
- 3alpha,7beta-dihydroxy-5beta-cholan-24-oate + NAD(+) <-> H(+) + NADH + 3alpha-hydroxy-7-oxo-5beta-cholan-24-oate in the cytosol. MNXR127864_c, no gene assigned.
- chenodeoxycholate + NADP(+) <-> H(+) + NADPH + 3alpha-hydroxy-7-oxo-5beta-cholan-24-oate in the cytosol. MNXR134097_c, no gene assigned.
- andilesin D + H2O + NADP(+) <-> H(+) + andiconin + O2 + NADPH in the cytosol. MNXR119835_c, no gene assigned.
- (3R)-hydroxy-(11Z,14Z)-eicosadienoyl-CoA + NADP(+) <-> H(+) + (11Z,14Z)-3-oxoicosa-11,14-dienoyl-CoA + NADPH in the cytosol. MNXR119843_c, no gene assigned.
- H(+) + (2E,11Z,14Z)-eicosatrienoyl-CoA + NADPH <-> NADP(+) + (11Z,14Z)-eicosadienoyl-CoA in the cytosol. MNXR119845_c, no gene assigned.
- notoamide D + H2O + NADP(+) <-> H(+) + notoamide E + O2 + NADPH in the cytosol. MNXR119857_c, no gene assigned.
- notoamide C + H2O + NADP(+) <-> H(+) + notoamide E + O2 + NADPH in the cytosol. MNXR119858_c, no gene assigned.
- (3R)-hydroxy-(7Z,10Z,13Z,16Z)-docosatetraenoyl-CoA + NADP(+) <-> H(+) + (7Z,10Z,13Z,16Z)-3-oxodocosatetraenoyl-CoA + NADPH in the cytosol. MNXR119860_c, no gene assigned.
- H(+) + (2E,7Z,10Z,13Z,16Z)-docosapentaenoyl-CoA + NADPH <-> NADP(+) + (7Z,10Z,13Z,16Z)-docosatetraenoyl-CoA in the cytosol. MNXR119862_c, no gene assigned.
- (3R)-hydroxy-(9Z,12Z,15Z,18Z,21Z)-tetracosapentaenoyl-CoA + NADP(+) <-> H(+) + (9Z,12Z,15Z,18Z,21Z)-3-oxotetracosapentaenoyl-CoA + NADPH in the cytosol. MNXR119874_c, no gene assigned.
- (9Z,12Z,15Z,18Z,21Z)-tetracosapentaenoyl-CoA + NADP(+) <-> H(+) + (2E,9Z,12Z,15Z,18Z,21Z)-tetracosahexaenoyl-CoA + NADPH in the cytosol. MNXR119876_c, no gene assigned.
- (2E,9Z,12Z,15Z,18Z,21Z)-tetracosahexaenoyl-CoA + H2O <-> (3R)-hydroxy-(9Z,12Z,15Z,18Z,21Z)-tetracosapentaenoyl-CoA in the cytosol. MNXR119875_c, no gene assigned.
- (3R)-hydroxy-auricoloyl-CoA + NADP(+) <-> H(+) + 3-oxo-auricoloyl-CoA + NADPH in the cytosol. MNXR119896_c, no gene assigned.
- auricoloyl-CoA + NADP(+) <-> H(+) + (2E,11Z,17Z)-14R-hydroxy-icosa-11,17-trienoyl-CoA + NADPH in the cytosol. MNXR119898_c, no gene assigned.
- (2E,11Z,17Z)-14R-hydroxy-icosa-11,17-trienoyl-CoA + H2O <-> (3R)-hydroxy-auricoloyl-CoA in the cytosol. MNXR119897_c, no gene assigned.
- GDP-6-deoxy-D-altro-heptose + NADP(+) <-> H(+) + GDP-6-deoxy-4-keto-D-arabino-heptose + NADPH in the cytosol. MNXR119904_c, no gene assigned.
- GDP-6-deoxy-4-keto-D-lyxo-heptose <-> GDP-6-deoxy-4-keto-D-arabino-heptose in the cytosol. MNXR119903_c, no gene assigned.
- GDP-6-deoxy-4-keto-D-arabino-heptose <-> GDP-6-deoxy-4-keto-L-xylo-heptose in the cytosol. MNXR119909_c, no gene assigned.
- GDP-6-deoxy-4-keto-L-xylo-heptose <-> GDP-6-deoxy-4-keto-L-ribo-heptose in the cytosol. MNXR119910_c, no gene assigned.
- GDP-6-deoxy-4-keto-D-lyxo-heptose <-> GDP-6-deoxy-4-keto-L-ribo-heptose in the cytosol. MNXR119908_c, no gene assigned.
- GDP-6-deoxy-L-gluco-heptose + NADP(+) <-> H(+) + GDP-6-deoxy-4-keto-L-xylo-heptose + NADPH in the cytosol. MNXR119911_c, no gene assigned.
- cytoglobosin D + 2 H2O + 2 NADP(+) <-> 2 H(+) + prochaetoglobosin I + 2 O2 + 2 NADPH in the cytosol. MNXR119921_c, no gene assigned.
- chaetoglobosin A + H2O + NADP(+) <-> H(+) + chaetoglobosin J + O2 + NADPH in the cytosol. MNXR119923_c, no gene assigned.
- 20-dihydrochaetoglobosin A + 2 H2O + 2 NADP(+) <-> 2 H(+) + prochaetoglobosin IV + 2 O2 + 2 NADPH in the cytosol. MNXR119925_c, no gene assigned.
- H(+) + (17S)-hydroperoxy-(4Z,7Z,10Z,13Z,15E,19Z)-docosahexaenoate + NADPH <-> H2O + 17S-hydroxydocosahexaenoate + NADP(+) in the cytosol. MNXR119943_c, no gene assigned.
- 7S-hydroperoxy,17S-hydroxy-docosahexaenoate <-> 17S-hydroxydocosahexaenoate + O2 in the cytosol. MNXR123777_c, no gene assigned.
- 17S-hydroxydocosahexaenoate + O2 <-> 4S-hydroperoxy,17S-hydroxy-docosahexaenoate in the cytosol. MNXR123778_c, no gene assigned.
- 4(5)-epoxy-17S-hydroxy-docosahexaenoate + H2O <-> 4S-hydroperoxy,17S-hydroxy-docosahexaenoate in the cytosol. MNXR123779_c, no gene assigned.
- H(+) + NADPH + 26,27-dehydrozymosterol <-> NADP(+) + 5alpha-cholesta-8,24-dien-3beta-ol in the cytosol. MNXR119949_c, no gene assigned.
- 5alpha-cholesta-8,24-dien-3beta-ol <-> 5alpha-cholesta-7,24-dien-3beta-ol in the cytosol. MNXR109128_c, no gene assigned.
- H(+) + O2 + NADPH + 5alpha-cholesta-7,24-dien-3beta-ol <-> 2 H2O + NADP(+) + cholesta-5,7,24-trien-3beta-ol in the cytosol. MNXR126702_c, no gene assigned.
- H(+) + tridecane-3,4-dione + NADPH <-> CAI-1 + NADP(+) in the cytosol. MNXR119967_c, no gene assigned.
- demycosaminyl-nystatin + 4 H2O + 3 NADP(+) <-> 2 H(+) + decarboxy-demycosaminyl-nystatin + 3 O2 + 3 NADPH in the cytosol. MNXR119974_c, no gene assigned.
- decarboxy-demycosaminyl-nystatin + H2O + NADP(+) <-> H(+) + decarboxy-dehydroxy-demycosaminyl-nystatin + O2 + NADPH in the cytosol. MNXR119976_c, no gene assigned.
- 10,2'-dihydroxy-4',5'-methylenedioxy-isoflav-8-ene-7-one + H2O + 2 NADP(+) <-> 2 H(+) + 7,2'-dihydroxy-4',5'-methylenedioxyisoflavan + O2 + 2 NADPH in the cytosol. MNXR119979_c, no gene assigned.
- 2 H(+) + NADPH + L-1-piperideine-6-carboxylate <-> NADP(+) + L-pipecolate in the cytosol. MNXR119983_c, no gene assigned.
- H(+) + (-)-pluviatolide + O2 + NADPH <-> 2 H2O + NADP(+) + hinokinin in the cytosol. MNXR120030_c, no gene assigned.
- CoA + (9Z)-octadec-9-ene-1,18-diol + 2 NADP(+) <-> 2 H(+) + (9Z)-18-hydroxyoctadecenoyl-CoA + 2 NADPH in the cytosol. MNXR120058_c, no gene assigned.
- CoA + 1-[18-hydroxyoleyl]-2-lyso-phosphatidate <-> (9Z)-18-hydroxyoctadecenoyl-CoA + sn-glycerol 3-phosphate in the cytosol. MNXR119863_c, no gene assigned.
- CoA + tri-acyl estolide <-> (9Z)-18-hydroxyoctadecenoyl-CoA + 1-[18-hydroxyoeoyl]-2-[18-hydroxy-lioleoyl]-sn-glycerol in the cytosol. MNXR119865_c, no gene assigned.
- (9Z)-18-hydroxyoctadecenoyl-CoA + NADP(+) <-> H(+) + 18-oxo-oleoyl-CoA + NADPH in the cytosol. MNXR121617_c, no gene assigned.
- 18-oxo-oleoyl-CoA + H2O + NADP(+) <-> 2 H(+) + omega-carboxy-(9Z)-octadec-9-enoyl-CoA + NADPH in the cytosol. MNXR121618_c, no gene assigned.
- diphosphate + AMP + omega-carboxy-(9Z)-octadec-9-enoyl-CoA <-> CoA + Octadec-9-ene-1,18-dioic-acid + ATP in the cytosol. MNXR120071_c, no gene assigned.
- 2 H(+) + Octadec-9-ene-1,18-dioic-acid + NADPH <-> H2O + NADP(+) + 18-oxooleic acid in the cytosol. MNXR120070_c, no gene assigned.
- 2-(2,8-dihydroxytridecyl)-6-oxopyran-4-olate + NADP(+) <-> H(+) + 2-(8-hydroxy-2-oxotridecyl)-6-oxopyran-4-olate + NADPH in the cytosol. MNXR120060_c, no gene assigned.
- echinocandin C + 2 H2O + 2 NADP(+) <-> 2 H(+) + echinocandin D + 2 O2 + 2 NADPH in the cytosol. MNXR120145_c, no gene assigned.
- H(+) + echinocandin C + O2 + NADPH <-> H2O + NADP(+) + echinocandin B in the cytosol. MNXR120146_c, no gene assigned.
- echinocandin B nucleus + (9Z,12Z)-octadecadienoate <-> H2O + echinocandin B in the cytosol. MNXR120159_c, no gene assigned.
- desmethyl-dehydro-griseofulvin + 2 H2O + NADP(+) <-> 3 H(+) + O2 + Griseophenone B + NADPH in the cytosol. MNXR120170_c, no gene assigned.
- H(+) + 2 H2O + FAD + Griseophenone B <-> FADH2 + O2 + chloride + Griseophenone C in the cytosol. MNXR120169_c, no gene assigned.
- (S)-3-Chloro-beta-tyrosyl-[pcp] + 2 H2O + FAD <-> (S)-beta-Tyrosyl-[pcp] + FADH2 + O2 + chloride in the cytosol. MNXR114665_c, no gene assigned.
- (R)-2-Aza-beta-tyrosyl-[pcp] + FADH2 + O2 + chloride <-> H(+) + (R)-2-Aza-3-chloro-beta-tyrosyl-[pcp] + 2 H2O + FAD in the cytosol. MNXR114690_c, no gene assigned.
- 5-chlorocarbonyl-4-hydroxy-penta-2,4-dienate + H2O <-> 2 H(+) + chloride + maleylacetate in the cytosol. MNXR116307_c, no gene assigned.
- 5-chloro-3-methyl-cis-dienelactone <-> 3-methyl-cis-dienelactone + chloride in the cytosol. MNXR116312_c, no gene assigned.
- 6-chloro-2-hydroxy-4-carboxymuconate-6-semialdehyde <-> H(+) + 2-oxo-2H-pyran-4,6-dicarboxylate + chloride in the cytosol. MNXR116361_c, no gene assigned.
- H(+) + chloride + 5-chloro-3,4-dihydroxybenzoate <-> 3,4-dichlorobenzoate-cis-4,5-diol in the cytosol. MNXR116363_c, no gene assigned.
- H(+) + chloride + 3-hydroxybenzoate <-> H2O + 3-chlorobenzoate in the cytosol. MNXR116378_c, no gene assigned.
- H(+) + NADH + O2 + 3-chlorobenzoate <-> NAD(+) + 3-chloro-3,5-cyclohexadiene-l,2-diol-1-carboxylate in the cytosol. MNXR123042_c, no gene assigned.
- 4alpha-hydroxymethyl-ergosta-7,24(241)-dien-3beta-ol + H2O + NAD(+) <-> H(+) + NADH + 24-methylidenelophenol + O2 in the cytosol. MNXR117232_c, no gene assigned.
- 4alpha-formyl-ergosta-7,24(241)-dien-3beta-ol + 2 H2O + NAD(+) <-> H(+) + NADH + 4alpha-hydroxymethyl-ergosta-7,24(241)-dien-3beta-ol + O2 in the cytosol. MNXR117233_c, no gene assigned.
- 4alpha-carboxy-ergosta-7,24(241)-dien-3beta-ol + H2O + NAD(+) <-> NADH + 4alpha-formyl-ergosta-7,24(241)-dien-3beta-ol + O2 in the cytosol. MNXR117234_c, no gene assigned.
- 4alpha-carboxy-ergosta-7,24(241)-dien-3beta-ol + NAD(+) <-> NADH + episterone + CO2 in the cytosol. MNXR117235_c, no gene assigned.
- 4alpha-formyl-stigmasta-7,24(241)-dien-3beta-ol + 2 H2O + NAD(+) <-> H(+) + NADH + 4alpha-hydroxymethyl-stigmasta-7,24(241)-dien-3beta-ol + O2 in the cytosol. MNXR117238_c, no gene assigned.
- 4alpha-carboxy-stigmasta-7,24(241)-dien-3beta-ol + H2O + NAD(+) <-> NADH + 4alpha-formyl-stigmasta-7,24(241)-dien-3beta-ol + O2 in the cytosol. MNXR117239_c, no gene assigned.
- 4alpha-carboxy-stigmasta-7,24(241)-dien-3beta-ol + NAD(+) <-> NADH + avenastenone + CO2 in the cytosol. MNXR117240_c, no gene assigned.
- 4alpha-formyl,4beta,14alpha-dimethyl-9beta,19-cyclo-5alpha-cholest-24-en-3beta-ol + 2 H2O + NAD(+) <-> H(+) + NADH + 4alpha-hydroxymethyl,4beta,14alpha-dimethyl-9beta,19-cyclo-5alpha-cholest-24-en-3beta-ol + O2 in the cytosol. MNXR117248_c, no gene assigned.
- 4alpha-carboxy,4beta,14alpha-dimethyl-9beta,19-cyclo-5alpha-cholest-24-en-3beta-ol + H2O + NAD(+) <-> NADH + 4alpha-formyl,4beta,14alpha-dimethyl-9beta,19-cyclo-5alpha-cholest-24-en-3beta-ol + O2 in the cytosol. MNXR117249_c, no gene assigned.
- 4alpha-carboxy,4beta,14alpha-dimethyl-9beta,19-cyclo-5alpha-cholest-24-en-3beta-ol + NAD(+) <-> NADH + CO2 + 4alpha,14alpha-dimethyl-9beta,19-cyclo-5alpha-cholest-24-en-3-one in the cytosol. MNXR117250_c, no gene assigned.
- 4alpha-formyl-5alpha-cholesta-7,24-dien-3beta-ol + 2 H2O + NAD(+) <-> H(+) + NADH + 4alpha-hydroxymethyl-5alpha-cholesta-7,24-dien-3beta-ol + O2 in the cytosol. MNXR117257_c, no gene assigned.
- 4alpha-carboxy-5alpha-cholesta-7,24-dien-3beta-ol + H2O + NAD(+) <-> NADH + 4alpha-formyl-5alpha-cholesta-7,24-dien-3beta-ol + O2 in the cytosol. MNXR117258_c, no gene assigned.
- 4alpha-carboxy-5alpha-cholesta-7,24-dien-3beta-ol + NAD(+) <-> NADH + CO2 + 5alpha-cholesta-7,24-dien-3-one in the cytosol. MNXR117259_c, no gene assigned.
- 2 H(+) + NADH + 1-keto-2-phosphorylethylphosphonate <-> NAD(+) + 1-hydroxy-2-phosphorylethylphosphonate in the cytosol. MNXR117287_c, no gene assigned.
- 3-[(5R,6S)-5,6-dihydroxycyclohexa-1,3-dienyl]acrylic acid + NAD(+) <-> H(+) + NADH + 3-(2,3-dihydroxyphenyl)-(2E)-propenoate in the cytosol. MNXR117331_c, no gene assigned.
- 3-(2,3-dihydroxyphenyl)-(2E)-propenoate + O2 <-> H(+) + (2Z,4E,7E)-2-hydroxy-6-oxonona-2,4,7-trienedioate in the cytosol. MNXR117333_c, no gene assigned.
- (2Z,4E,7E)-2-hydroxy-6-oxonona-2,4,7-trienedioate + H2O <-> H(+) + (2Z)-2-hydroxypenta-2,4-dienoate + fumarate in the cytosol. MNXR140241_c, no gene assigned.
- (2E,4Z)-2-hydroxy-6-oxononadienedioate + H2O <-> H(+) + (2Z)-2-hydroxypenta-2,4-dienoate + succinate in the cytosol. MNXR140120_c, no gene assigned.
- (2Z)-2-hydroxypenta-2,4-dienoate <-> 2-oxopent-4-enoate in the cytosol. MNXR140325_c, no gene assigned.
- (2Z,4E)-2-hydroxy-6-oxohexa-2,4-dienoate + H2O <-> H(+) + 2-oxopent-4-enoate + formate in the cytosol. MNXR125782_c, no gene assigned.
- 2,6-dioxo-6-phenylhexa-3-enoate + H2O <-> H(+) + benzoate + 2-oxopent-4-enoate in the cytosol. MNXR125906_c, no gene assigned.
- 2-hydroxy-6-oxo-6-phenylhexa-2,4-dienoate + H2O <-> H(+) + benzoate + (2E)-2-hydroxypenta-2,4-dienoate in the cytosol. MNXR115587_c, no gene assigned.
- H2O + benzoate + NADP(+) <-> benzaldehyde + O2 + NADPH in the cytosol. MNXR131155_c, no gene assigned.
- benzenecarboxylic acid beta-D-glucose ester + UDP <-> benzoate + UDP-D-glucose in the cytosol. MNXR143815_c, no gene assigned.
- H(+) + benzoate + glycine <-> H2O + hippurate in the cytosol. MNXR144511_c, no gene assigned.
- H(+) + UDP + Curcumin diglucoside <-> Curcumin monoglucoside + UDP-D-glucose in the cytosol. MNXR143661_c, no gene assigned.
- H(+) + curcumin 4'-O-beta-D-gentiobioside + UDP <-> Curcumin monoglucoside + UDP-D-glucose in the cytosol. MNXR144042_c, no gene assigned.
- 1-O-Feruloyl-beta-D-glucose + UDP <-> ferulate + UDP-D-glucose in the cytosol. MNXR143665_c, no gene assigned.
- 2-methoxy-4-vinylphenol + CO2 <-> H(+) + ferulate in the cytosol. MNXR114373_c, no gene assigned.
- cyanidin 3-O-beta-D-glucoside + 1-O-Feruloyl-beta-D-glucose <-> ferulate + cyanidin 3,7-di-O-beta-D-glucoside in the cytosol. MNXR140415_c, no gene assigned.
- trans-methylferulate + H2O <-> H(+) + methanol + ferulate in the cytosol. MNXR141736_c, no gene assigned.
- NH4(+) + methanol + pyruvate <-> H2O + O-methylserine in the cytosol. MNXR131817_c, no gene assigned.
- H(+) + methanol + trans-caffeate <-> H2O + methyl caffeate in the cytosol. MNXR133204_c, no gene assigned.
- methanol + 2-Ethylidene-1,5-dimethyl-3,3-diphenylpyrrolidine <-> methadone in the cytosol. MNXR133351_c, no gene assigned.
- Methyl 2-phenylacetate + H2O <-> H(+) + methanol + phenylacetate in the cytosol. MNXR133725_c, no gene assigned.
- CO2 + methanol + pyropheophorbide a <-> H(+) + H2O + pheophorbide a in the cytosol. MNXR139663_c, no gene assigned.
- methanol + C-13(2)-carboxypyropheophorbide a <-> H2O + pheophorbide a in the cytosol. MNXR139664_c, no gene assigned.
- epoxypheophorbide a + H2O + 2 [2Fe-2S](2+) <-> 3 H(+) + O2 + 2 [2Fe-2S](1+) + pheophorbide a in the cytosol. MNXR141375_c, no gene assigned.
- (25R)-3beta-hydroxy-5-cholesten-26-al + 2 H2O + 2 [2Fe-2S](2+) <-> 2 H(+) + O2 + 2 [2Fe-2S](1+) + 26-hydroxycholesterol in the cytosol. MNXR128444_c, no gene assigned.
- 2 H(+) + 11-deoxycortisol + O2 + 2 [2Fe-2S](1+) <-> H2O + 2 [2Fe-2S](2+) + cortisol in the cytosol. MNXR128445_c, no gene assigned.
- 2 H(+) + O2 + 2 [2Fe-2S](1+) + 21-hydroxyprogesterone <-> H2O + 2 [2Fe-2S](2+) + corticosterone in the cytosol. MNXR128446_c, no gene assigned.
- a (9Z,12Z)-octadecadienoyl-containing glycerolipid + 2 H2O + 2 [2Fe-2S](2+) <-> 2 H(+) + a (9Z)-octadecenoyl-containing glycerolipid + O2 + 2 [2Fe-2S](1+) in the cytosol. MNXR128498_c, no gene assigned.
- 2 H(+) + cholesterol + O2 + 2 [2Fe-2S](1+) <-> H2O + 2 [2Fe-2S](2+) + 26-hydroxycholesterol in the cytosol. MNXR128504_c, no gene assigned.
- (9Z,12Z,15Z)-octadecatrienoyl-containing glycerolipid + 2 H2O + 2 [2Fe-2S](2+) <-> 2 H(+) + a (9Z,12Z)-octadecadienoyl-containing glycerolipid + O2 + 2 [2Fe-2S](1+) in the cytosol. MNXR128506_c, no gene assigned.
- a (7Z,10Z,13Z)-hexadecatrienoyl-containing glycerolipid + 2 H2O + 2 [2Fe-2S](2+) <-> 2 H(+) + a (7Z,10Z)-hexadecadienoyl-containing glycerolipid + O2 + 2 [2Fe-2S](1+) in the cytosol. MNXR128507_c, no gene assigned.
- O-(S-6Z-hexadecenoylpantetheine-4'-phosphoryl)-L-serine residue + 2 H2O + 2 [2Fe-2S](2+) <-> 3 H(+) + O-(S-hexadecanoylpantetheine-4'-phosphoryl)-L-serine residue + O2 + 2 [2Fe-2S](1+) in the cytosol. MNXR128508_c, no gene assigned.